One subsystem of Path2Models BMID000000142305, a genome-scale metabolic model of [Eubacterium] cylindroides T2-87: 1 reaction and 2 genes.
The model assigns no subsystems; reactions are grouped by the KEGG pathway of their KEGG reaction, so a group may be only a fragment of its pathway. Arrows are two-way because the pipeline did not curate directions.

1. Acetyl-CoA:acetyl-CoA C-acetyltransferase, EC 2.3.1.16, 2.3.1.9
   CoA + acetoacetyl-CoA(4-) <-> 2 acetyl-CoA(4-)  (intracellular)
   Genes: EC1_11740 or EC1_11810

Subsystem: Valine, leucine and isoleucine degradation